One subsystem of 84112.3 (emmamglass/Bacterial_Pathogens_GENRE_Database), a genome-scale metabolic model of Eggerthella lenta: 6 reactions and 1 gene.
The model file names no subsystems; reactions are grouped by the subsystem or pathway that their identifiers have in BiGG, VMH, KEGG or MetaCyc, so a group may be only a fragment of its pathway.
Identifiers like aoi:AORI_2198 are KEGG genes, often of other species, which seem to stand in for this genome's matching genes.

1. Enoyl-Coa Hydratase (C8:0), EC 4.2.1.17, 4.2.1.74
   (S)-Hydroxyoctanoyl-CoA <-> H2O + (2E)-Octenoyl-CoA  (cytosol)
   Genes: aoi:AORI_2198

2. Enoyl-Coa Hydratase (C6:0), EC 4.2.1.-, 4.2.1.17, 4.2.1.74
   (S)-Hydroxyhexanoyl-CoA <-> H2O + (2E)-Hexenoyl-CoA  (cytosol)
   Genes: aoi:AORI_2198

3. Enoyl-Coa Hydratase (C14:0), EC 4.2.1.17, 4.2.1.74
   (S)-3-Hydroxytetradecanoyl-CoA <-> H2O + (2E)-Tetradecenoyl-CoA  (cytosol)
   Genes: aoi:AORI_2198

4. Enoyl-Coa Hydratase (C12:0), EC 4.2.1.17, 4.2.1.74
   (S)-3-Hydroxydodecanoyl-CoA <-> H2O + (2E)-Dodecenoyl-CoA  (cytosol)
   Genes: aoi:AORI_2198

5. Enoyl-Coa Hydratase (C10:0), EC 4.2.1.17, 4.2.1.74
   (S)-Hydroxydecanoyl-CoA <-> H2O + (2E)-Decenoyl-CoA  (cytosol)
   Genes: aoi:AORI_2198

6. Enoyl-Coa Hydratase (C16:0), EC 4.2.1.17, 4.2.1.74
   (S)-3-Hydroxyhexadecanoyl-CoA <-> H2O + (2E)-Hexadecenoyl-CoA  (cytosol)
   Genes: aoi:AORI_2198

Subsystem: Fatty acid elongation